Aminosugar metabolism in Escherichia coli 2866350
Subsystem of AGORA2 Escherichia coli 2866350, a genome-scale metabolic model of Escherichia coli 2866350, version 2.01. It holds 17 reactions and 29 genes.

1. N-Acetylneuraminate lyase (ACNML), EC 4.1.3.3
   N-acetylneuraminate -> N-acetyl-D-mannosamine + Pyruvate  (cytosol)
   Genes: (WP_000224726.1 or EC2866350_RS19485) or (EC2866350_RS19485 or WP_000224726.1)
   Rhea 23299; KEGG R01811; MetaNetX MNXR95296

2. N-Acetyl-D-Mannosamine Kinase (AMANK), EC 2.7.1.60
   N-acetyl-D-mannosamine + ATP -> N-acetyl-D-mannosamine 6-phosphate(2-) + ADP + proton  (cytosol)
   Genes: EC2866350_RS19470 or WP_000209017.1
   Rhea 25256; KEGG R02705; MetaNetX MNXR95805

3. N-acetylmannosamine 6-phosphate epimerase (AMANAPEr), EC 5.1.3.9
   N-acetyl-D-mannosamine 6-phosphate(2-) <-> N-acetyl-D-glucosamine 6-phosphate(2-)  (cytosol)
   Genes: EC2866350_RS19475
   MetaNetX MNXR81674

4. Phosphoacetylglucosamine Mutase (ACGAMPM), EC 5.4.2.3
   N-acetyl-D-glucosamine 6-phosphate(2-) <-> N-Acetyl-D-glucosamine 1-phosphate  (cytosol)
   Genes: EC2866350_RS25765 or WP_000090635.1 or WP_000816471.1
   MetaNetX MNXR95250

5. UDP-N-Acetylglucosamine Diphosphorylase (UAGDP), EC 2.7.7.23
   N-Acetyl-D-glucosamine 1-phosphate + proton + UTP -> Diphosphate + UDP-N-acetyl-alpha-D-glucosamine(2-)  (cytosol)
   Genes: 1116027.3.4291_5_4.peg
   MetaNetX MNXR105033

6. UDP-N-acetylglucosamine 2-epimerase (UAG2E), EC 5.1.3.14
   UDP-N-acetyl-alpha-D-glucosamine(2-) <-> UDP-N-acetyl-D-mannosamine  (cytosol)
   Genes: EC2866350_RS22270 or WP_000866670.1
   MetaNetX MNXR55976

7. UDP-N-acetyl-D-mannosamine oxidoreductase (UACMAMO), EC 1.1.1.336
   Water + 2 Nicotinamide adenine dinucleotide + UDP-N-acetyl-D-mannosamine -> 3 proton + 2 Nicotinamide adenine dinucleotide - reduced + UDP-N-acetyl-D-mannosaminouronate  (cytosol)
   Genes: WP_000006625.1 or EC2866350_RS22275
   MetaNetX MNXR55975

8. UDP-N-acetyl-D-glucosamine 2-epimerase (Hydrolysis) (UAG2EMA), EC 3.2.1.183, 5.1.3.14, 5.1.3.7
   Water + UDP-N-acetyl-alpha-D-glucosamine(2-) <-> N-acetyl-D-mannosamine + proton + UDP  (cytosol)
   Genes: WP_000866670.1 or EC2866350_RS22270
   KEGG R00414; MetaNetX MNXR105025

9. UDP-N-Acetylglucosamine 4-Epimerase (UAG4E), EC 5.1.3.7
   UDP-N-acetyl-alpha-D-glucosamine(2-) <-> UDP-N-acetyl-D-galactosamine(2-)  (cytosol)
   Genes: EC2866350_RS05310 or (EC2866350_RS05310 or WP_001265443.1)
   MetaNetX MNXR55978

10. UDP-N-acetylglucosamine acyltransferase (UAGAAT), EC 2.3.1.129
   (R)-3-Hydroxytetradecanoyl-[acyl-carrier protein] + UDP-N-acetyl-alpha-D-glucosamine(2-) <-> acyl carrier protein + UDP-3-O-(3-hydroxytetradecanoyl)-N-acetylglucosamine  (cytosol)
   Genes: WP_000565966.1 or EC2866350_RS02310
   MetaNetX MNXR38095

11. UDP-N-acetylglucosamine 1-carboxyvinyltransferase (EC 2.5.1.7) (UAGCVT_r)
   Phosphoenolpyruvate + UDP-N-acetyl-alpha-D-glucosamine(2-) <-> hydrogenphosphate + UDP-N-acetyl-3-O-(1-carboxyvinyl)-D-glucosamine  (cytosol)
   Genes: EC2866350_RS19330 or WP_000357259.1
   MetaNetX MNXR55980

12. N-Acetylglucosamine-6-Phosphate Deacetylase (AGDC), EC 3.5.1.25
   N-acetyl-D-glucosamine 6-phosphate(2-) + Water -> Acetate + D-Glucosamine 6-phosphate  (cytosol)
   Genes: EC2866350_RS04730 or WP_000271153.1 or WP_001307408.1
   Rhea 22939; KEGG R02059; MetaNetX MNXR95528

13. Glucosamine-6-Phosphate Deaminase (G6PDA), EC 3.5.99.6
   D-Glucosamine 6-phosphate + Water -> D-Fructose 6-phosphate + Ammonium  (cytosol)
   Genes: EC2866350_RS04735 or WP_000766878.1 or WP_001237073.1
   Rhea 12175; KEGG R00765; MetaNetX MNXR99905

14. Glutamine-Fructose-6-Phosphate Transaminase (GF6PTA), EC 2.6.1.16
   D-Fructose 6-phosphate + L-glutamine -> D-Glucosamine 6-phosphate + L-glutamate  (cytosol)
   Genes: 1116027.3.4290.peg
   MetaNetX MNXR100107

15. Hexosaminidase (AHEXASE3), EC 3.2.1.52
   N,N-diacetylchitobiose + Water <-> 2 N-acetyl-D-glucosamine  (cytosol)
   Genes: WP_000529331.1
   MetaNetX MNXR5635

16. UDPglucosamine 4-epimerase (G4E)
   UDP-glucosamine <-> UDP-galactosamine  (cytosol)
   Genes: WP_001265443.1 or EC2866350_RS05310

17. Hexokinase (D-Glucosamine:ATP) (HEX10), EC 2.7.1.1, 2.7.1.8
   ATP + D-Glucosamine -> ADP + D-Glucosamine 6-phosphate + proton  (cytosol)
   Genes: WP_001208134.1 or EC2866350_RS13480
   Rhea 10951; KEGG R01961; MetaNetX MNXR100613